Folate metabolism in Escherichia coli KTE21
Subsystem of AGORA2 Escherichia coli KTE21, a genome-scale metabolic model of Escherichia coli KTE21, version 2.01. It holds 29 reactions and 32 genes.

- chorismate + L-glutamine -> 4-amino-4-deoxychorismate + L-glutamate in the cytosol. 4-amino-4-deoxychorismate synthase (EC 2.6.1.85), encoded by 1169340.3.2593_22.peg or 1169340.3.4385_21.peg.
- 4-amino-4-deoxychorismate -> 4-Aminobenzoate + H+ + Pyruvate in the cytosol. 4-aminobenzoate synthase (EC 4.1.3.38), encoded by 1169340.3.1480.peg.
- 2-Amino-4-hydroxy-6-hydroxymethyl-7,8-dihydropteridine + 4-Aminobenzoate -> Dihydropteroate + H2O in the cytosol. dihydropteroate synthase (EC 2.5.1.15), encoded by (WP_001521396.1 or WE9_RS15110) or WP_001522761.1.
- ATP + Dihydropteroate + L-glutamate -> ADP + 7,8-Dihydrofolate + H+ + phosphate in the cytosol. dihydrofolate synthase (EC 6.3.2.12), encoded by 1169340.3.3215_11_19.peg.
- 7,8-Dihydrofolate + NADP+ <-> Folate + NADPH in the cytosol. dihydrofolate reductase (EC 1.5.1.3), encoded by WE9_RS23615 or (WE9_RS24770 or WP_000624375.1).
- 7,8-Dihydrofolate + H+ + NADPH <-> NADP+ + 5,6,7,8-Tetrahydrofolate in the cytosol. Dihydrofolate Reductase (EC 1.5.1.3), encoded by 1169340.3.257_12.peg.
- 5-formyltetrahydrofolate(2-) + L-glutamate <-> H+ + N-Formyl-L-glutamate + 5,6,7,8-Tetrahydrofolate in the cytosol. 5-Formyltetrahydrofolate:L-glutamate N-formiminotransferase, encoded by WP_000004456.1 or WE9_RS14560.
- ATP + L-glutamate + 5,6,7,8-Tetrahydrofolate -> ADP + H+ + phosphate + Tetrahydrofolyl-[Glu](2) in the cytosol. TetrahydrofolateL-glutamate gamma-ligase (ADP-forming) (EC 6.3.2.17), encoded by 1169340.3.3215_11_19.peg.
- 5-Formiminotetrahydrofolate + L-glutamate <-> N-Formimidoyl-L-glutamate + H+ + 5,6,7,8-Tetrahydrofolate in the cytosol. Glutamate formiminotransferase (EC 2.1.2.5) @ Glutamate formyltransferase, encoded by WP_000004456.1 or WE9_RS14560.
- Glycine + NAD+ + 5,6,7,8-Tetrahydrofolate -> CO2 + 5,10-Methylenetetrahydrofolate + NADH + Ammonium in the cytosol. Glycine Cleavage System (EC 2.1.2.10), encoded by WE9_RS18790 or WP_001521042.1.
- 5-Methyltetrahydrofolate + NADP+ <-> 2 H+ + 5,10-Methylenetetrahydrofolate + NADPH in the cytosol. methylenetetrahydrofolate reductase NADPH2 (EC 1.5.1.20), encoded by WP_000007512.1 or WE9_RS10945.
- 5,10-Methylenetetrahydrofolate + NADP+ <-> 5,10-Methenyltetrahydrofolate + NADPH in the cytosol. Methylenetetrahydrofolate Dehydrogenase (NADP) (EC 1.5.1.5), encoded by WE9_RS09015 and WE9_RS09015.
- 5-formyltetrahydrofolate(2-) + H+ <-> H2O + 5,10-Methenyltetrahydrofolate in the cytosol. aminomethyltransferase, encoded by WP_001521042.1 or WE9_RS18790.
- H2O + 5,10-Methenyltetrahydrofolate <-> 10-Formyltetrahydrofolate + H+ in the cytosol. Methenyltetrahydrofolate Cyclohydrolase (EC 3.5.4.9), encoded by WE9_RS09015 and WE9_RS09015.
- 10-Formyltetrahydrofolate + ATP + 4 L-glutamate -> 10-formyltetrahydrofolate-[Glu](5) + ADP + 3 H2O + H+ + phosphate in the cytosol. Folylpolyglutamate Synthetase (10Fthf) (EC 6.3.2.17), encoded by WE9_RS19680 and WE9_RS19680.
- 10-Formyltetrahydrofolate + H2O -> Formate + H+ + 5,6,7,8-Tetrahydrofolate in the cytosol. formyltetrahydrofolate deformylase (EC 3.5.1.10), encoded by WE9_RS03040 or WP_000555849.1.
- N2-Formyl-N1-(5-phospho-D-ribosyl)glycinamide + 2 H+ + 5,6,7,8-Tetrahydrofolate <-> N1-(5-Phospho-D-ribosyl)glycinamide + H2O + 5,10-Methenyltetrahydrofolate in the cytosol. rxn03005, encoded by WE9_RS18790 or WP_001521042.1.
- 2-Amino-4-hydroxy-6-hydroxymethyl-7,8-dihydropteridine diphosphate + 4-Aminobenzoate -> Dihydropteroate + Diphosphate in the cytosol. dihydropteroate synthase (EC 2.5.1.15), encoded by 1169340.3.4212.peg.
- 7,8-dihydroneopterin 3-triphosphate(4-) + 3 H2O -> Dihydroneopterin + 2 H+ + 3 phosphate in the cytosol. alkaline phosphatase (Dihydroneopterin) (EC 3.1.3.1), encoded by WP_001521983.1 or WE9_RS09775.
- Dihydroneopterin -> 2-Amino-4-hydroxy-6-hydroxymethyl-7,8-dihydropteridine + glycolaldehyde in the cytosol. dihydroneopterin aldolase (EC 4.1.2.25), encoded by 1169340.3.4094_7.peg.
- 2-Amino-4-hydroxy-6-hydroxymethyl-7,8-dihydropteridine + ATP -> 2-Amino-4-hydroxy-6-hydroxymethyl-7,8-dihydropteridine diphosphate + AMP + H+ in the cytosol. 2-amino-4-hydroxy-6-hydroxymethyldihydropteridine diphosphokinase (EC 2.7.6.3), encoded by 1169340.3.353.peg.
- meso-2,6-Diaminoheptanedioate + H2O + NADP+ <-> H+ + L-2-Amino-6-oxopimelate + NADPH + Ammonium in the cytosol. Meso-diaminopimelate D-dehydrogenase (EC 1.4.1.16), encoded by 1169340.3.3701.peg.
- 7,8-dihydroneopterin 3-triphosphate(4-) + H2O -> Dihydroneopterin monophosphate + H+ + Diphosphate in the cytosol. Dihydroneopterin triphosphate pyrophosphatase (EC 3.6.1.-), no gene assigned.
- Dihydroneopterin monophosphate + H2O -> Dihydroneopterin + phosphate in the cytosol. Dihydroneopterin monophosphate dephosphorylase (EC 3.6.1.-), no gene assigned.
- 5-formyltetrahydrofolate(2-) + ATP -> ADP + 5,10-Methenyltetrahydrofolate + phosphate in the cytosol. 5-Formethyltetrahydrofolate Cyclo-Ligase (EC 6.3.3.2), encoded by WE9_RS16930 or WP_001521238.1.
- GTP + H2O -> Formamidopyrimidine nucleoside triphosphate in the cytosol. GTP 7, 8-8, 9-Dihydrolase (EC 3.5.4.16), encoded by WE9_RS20475 or (WP_001065714.1 or WE9_RS12340).
- Formamidopyrimidine nucleoside triphosphate + H2O -> 2,5-Diaminopyrimidine nucleoside triphosphate + Formate + H+ in the cytosol. Formamidopyrimidine Nucleoside Triphosphate 7, 8-8, 9-Dihydrolase (EC 3.5.4.16), encoded by WE9_RS20475 or (WP_001065714.1 or WE9_RS12340).
- 2,5-Diaminopyrimidine nucleoside triphosphate -> 2,5-Diamino-6-(5-triphosphoryl-3,4-trihydroxy-2-oxopentyl)- amino-4-oxopyrimidine in the cytosol. GTP 7, 8-8, 9-Dihydrolase (EC 3.5.4.16), encoded by WE9_RS20475 or (WP_001065714.1 or WE9_RS12340).
- 7,8-dihydroneopterin 3-triphosphate(4-) + H2O -> 2,5-Diamino-6-(5-triphosphoryl-3,4-trihydroxy-2-oxopentyl)- amino-4-oxopyrimidine in the cytosol. 2-Amino-4-Hydroxy-6- (Erythro-1, 2, 3-Trihydroxypropyl) Dihydropteridine Triphosphate 7, 8-8, 9-Dihydrolase (EC 3.5.4.16), encoded by WE9_RS20475 or (WE9_RS12340 or WP_001065714.1).

Genes: WP_000004456.1, WE9_RS14560, 1169340.3.1480.peg, 1169340.3.2593_22.peg, 1169340.3.4385_21.peg, WP_001521983.1, WE9_RS09775, 1169340.3.3701.peg, WE9_RS23615, WE9_RS24770, WP_000624375.1, 1169340.3.257_12.peg, 1169340.3.3215_11_19.peg, 1169340.3.4094_7.peg, WP_001521396.1, WE9_RS15110, WP_001522761.1, 1169340.3.4212.peg, WP_001521042.1, WE9_RS18790, WE9_RS19680, WE9_RS16930, WP_001521238.1, WE9_RS03040, WP_000555849.1, 1169340.3.353.peg, WP_000007512.1, WE9_RS10945, WE9_RS09015, WE9_RS20475, WP_001065714.1, WE9_RS12340